D-Amino acid metabolism - Chryseobacterium sp. IHB B 17019
KEGG pathway cih00470
Organism: Chryseobacterium sp. IHB B 17019 (Prokaryotes > Bacteria > Bacteroidota > Chryseobacterium)
Projected from a reference pathway through KEGG orthologs, so not all of it need apply to this organism.
Class: Metabolism > Metabolism of other amino acids

Reactions
L-Alanine <=> D-Alanine (R00401, EC 5.1.1.1). Catalysed by Alr-MurF fusion protein: ATE47_17030.
D-Alanine => D-Alanyl-D-alanine. ATP + 2 D-Alanine <=> ADP + Orthophosphate + D-Alanyl-D-alanine (R01150, EC 6.3.2.4). Catalysed by D-alanine-D-alanine ligase: ATE47_00205.
D-Glutamate => UDP-N-acetylmuramoyl-L-alanyl-D-glutamate. ATP + UDP-N-acetylmuramoyl-L-alanine + D-Glutamate <=> ADP + Orthophosphate + UDP-N-acetylmuramoyl-L-alanyl-D-glutamate (R02783, EC 6.3.2.9). Catalysed by UDP-N-acetylmuramoylalanine--D-glutamate ligase: ATE47_17395.
N-Acetyl-D-glutamate <=> N-Acetyl-L-glutamate (R13097, EC 5.1.1.25). Catalysed by L-Ala-D/L-Glu epimerase / N-acetyl-D-glutamate racemase: ATE47_18055.
L-Glutamate <=> D-Glutamate (R00260, EC 5.1.1.3). Catalysed by glutamate racemase: ATE47_00230.
LL-2,6-Diaminoheptanedioate <=> meso-2,6-Diaminoheptanedioate (R02735, EC 5.1.1.7). Catalysed by diaminopimelate epimerase: ATE47_05290.
meso-2,6-Diaminoheptanedioate => L-Lysine. meso-2,6-Diaminoheptanedioate <=> L-Lysine + CO2 (R00451, EC 4.1.1.20). Catalysed by diaminopimelate decarboxylase: ATE47_17775.
